A KEGG organism pathway
Organism: Francisella philomiragia O#319-029 (Prokaryotes > Bacteria > other Gammaproteobacteria > Francisella)
The steps and any description are KEGG's general ones. This genome's genes are matched to them by orthology.

Interactions and regulation (reference wiring, genes placed by orthology):
  Key: -> activation, -| inhibition, => induced expression, =| repressed expression, --- binding, -+- dissociation, ..> indirect effect, -/- lost interaction, ... state change.
  BF30_1235 [qseC] -> BF30_1456 [qseB]; BF30_1117 [kdpE] (phosphorylation)

Genes:
  BF30_1007: histidine kinase-, DNA gyrase B-, and HSP90-like ATPase family protein [K10916; EC 2.7.13.3, 3.1.3.-]
  hfq (BF30_1810): RNA chaperone Hfq [K03666]
  trpE (BF30_1056): anthranilate synthase component I [K01657; EC 4.1.3.27]
  BF30_47: glutamine amidotransferase of anthranilate synthase/aminodeoxychorismate synthase family protein [K01658; EC 4.1.3.27]
  trpG (BF30_1055): anthranilate synthase component II [K01658; EC 4.1.3.27]
  BF30_26: 3-deoxy-7-phosphoheptulonate synthase [K01626; EC 2.5.1.54]
  BF30_1235: his Kinase A domain protein [K07645; EC 2.7.13.3]
  BF30_1456: hypothetical protein [K07666]
  BF30_1117: hypothetical protein [K07667]
  BF30_1130: glutamate decarboxylase [K01580; EC 4.1.1.15]
  BF30_1342: amino acid permease family protein [K20265]
  BF30_1352: amino acid permease family protein [K20265]
  BF30_20: amino acid permease family protein [K20265]
  BF30_441: amino acid permease family protein [K20265]
  BF30_706: amino acid permease family protein [K20265]
  BF30_1675: AMP-binding enzyme family protein [K01897; EC 6.2.1.3]
  fadD (BF30_1486): long-chain-fatty-acid--CoA ligase [K01897; EC 6.2.1.3]
  BF30_2009: ferric uptake regulator family protein [K09823]
  ribD (BF30_922): riboflavin biosynthesis protein RibD [K11752; EC 3.5.4.26, 1.1.1.193]
  BF30_1671: outer membrane efflux family protein [K18139]
  BF30_1258: bacterial extracellular solute-binding s, 5 Middle family protein [K15580]
  oppB (BF30_1259): oligopeptide transport system permease protein oppB [K15581]
  BF30_1260: binding--dependent transport system inner membrane component family protein [K15582]
  BF30_1263: hypothetical protein [K10823]
  yidC (BF30_970): membrane protein insertase, YidC/Oxa1 family [K03217]
  BF30_1344: subtilase family protein [K14645; EC 3.4.21.-]
  secE (BF30_1279): preprotein translocase, SecE subunit [K03073]
  secG (BF30_1209): preprotein translocase, SecG subunit [K03075]
  secY (BF30_767): preprotein translocase, SecY subunit [K03076]
  yajC (BF30_1783): preprotein translocase, YajC subunit [K03210]
  secA (BF30_322): preprotein translocase, SecA subunit [K03070; EC 7.4.2.8]
  ftsY (BF30_1256): signal recognition particle-docking protein FtsY [K03110]
  secB (BF30_912): protein-export chaperone SecB [K03071]
  secB (BF30_1374): protein-export chaperone SecB [K03071]
  ffh (BF30_25): signal recognition particle protein [K03106; EC 3.6.5.4]
  BF30_949: phosphoesterase family protein [K01114; EC 3.1.4.3]

The pathway described above: Quorum sensing - Francisella philomiragia O#319-029
KEGG pathway fpi02024
Class: Cellular Processes > Cellular community - prokaryotes

Quorum sensing (QS) is a regulatory system that allows bacteria to share information about cell density and adjust gene expression accordingly. All QS bacteria produce and release chemical signal molecules called autoinducers (AIs) that increase in concentration as a function of cell density. The most commonly studied AIs belong to one of the following three categories: acylated homoserine lactones, also referred to as AI-1, used by Gram-negative bacteria; peptide signals, used by Gram-positive bacteria; and AI-2, used by both Gram-negative and Gram-positive bacteria. QS can be divided into at least 4 steps: production of AIs by the bacterial cell; release of AIs, either actively or passively, into the surrounding environment; recognition of AIs by specific receptors; and leading to changes in gene regulation once they exceed a threshold concentration. The processes controlled by QS include virulence, competence, conjugation, antibiotic production, motility, sporulation, and biofilm formation.
